One subsystem of AGORA 1.03 Prevotella denticola F0289, a genome-scale metabolic model of Prevotella denticola F0289: 30 reactions and 11 genes.

1. 3-deoxy-D-manno-octulosonic-acid 8-phosphate synthease, reversible
   D-Arabinose 5-phosphate + Water + Phosphoenolpyruvate ⇌ 3-Deoxy-D-manno-octulosonate 8-phosphate + hydrogenphosphate  (cytosol)
   Genes: g.3366.peg.636

2. 3-deoxy-manno-octulosonate-8-phosphatase, EC 3.1.3.45
   Water + 3-Deoxy-D-manno-octulosonate 8-phosphate → 3-Deoxy-D-manno-2-octulosonate + hydrogenphosphate  (cytosol)
   Genes: g.3366.peg.1341

3. 3-deoxy-manno-octulosonate cytidylyltransferase, EC 2.7.7.38
   CTP + 3-Deoxy-D-manno-2-octulosonate → CMP-3-deoxy-D-manno-octulosonate + Diphosphate  (cytosol)
   Genes: ((g.3366.peg.1571)) or ((g.3366.peg.886))

4. 3-deoxy-D-manno-octulosonic acid transferase
   CMP-3-deoxy-D-manno-octulosonate + KDO-lipid IV(A) ⇌ CMP + proton + KDO(2)-lipid IV(A)  (cytosol)
   Genes: g.3366.peg.2151

5. Endotoxin Synthesis (lauroyl transferase), EC 2.3.1.241
   Dodecanoyl-ACP (n-C12:0ACP) + KDO(2)-lipid IV(A) → acyl carrier protein + KDO(2)-lipid IV(A) with laurate  (cytosol)
   Genes: g.3366.peg.2508

6. Endotoxin Synthesis (myristoyl transferase), EC 2.3.1.243
   KDO(2)-lipid IV(A) with laurate + Myristoyl-ACP (n-C14:0ACP) → acyl carrier protein + KDO(2)-lipid (A)  (cytosol)
   Genes: unknown gene

7. heptosyltransferase I (LPS core synthesis), EC 2.4
   ADP-L-glycero-D-manno-heptose + KDO(2)-lipid (A) → ADP + proton + heptosyl-kdo2-lipidA  (cytosol)
   Genes: unknown gene

8. heptosyltransferase II (LPS core synthesis), EC 2
   ADP-L-glycero-D-manno-heptose + heptosyl-kdo2-lipidA → ADP + proton + heptosyl-heptosyl-kdo2-lipidA  (cytosol)
   Genes: unknown gene

9. LPS heptose kinase I (LPS core synthesis)
   ATP + heptosyl-heptosyl-kdo2-lipidA → ADP + proton + phospho-heptosyl-heptosyl-kdo2-lipidA  (cytosol)
   Genes: unknown gene

10. heptosyltransferase III (LPS core synthesis)
   ADP-L-glycero-D-manno-heptose + phospho-heptosyl-heptosyl-kdo2-lipidA → ADP + proton + heptosyl-phospho-heptosyl-heptosyl-kdo2-lipidA  (cytosol)
   Genes: unknown gene

11. LPS heptose kinase II (LPS core synthesis)
   ATP + heptosyl-phospho-heptosyl-heptosyl-kdo2-lipidA → ADP + proton + phospho-heptosyl-phospho-heptosyl-heptosyl-kdo2-lipidA  (cytosol)
   Genes: unknown gene

12. 3-deoxy-D-manno-octulosonic acid transferase III (LPS core biosynthesis)
   CMP-3-deoxy-D-manno-octulosonate + phospho-heptosyl-phospho-heptosyl-heptosyl-kdo2-lipidA → CMP + proton + kdo-phospho-heptosyl-phospho-heptosyl-heptosyl-kdo2-lipidA  (cytosol)
   Genes: unknown gene

13. rhamnosyltransferase I (LPS core biosynthesis)
   dTDP-L-rhamnose + kdo-phospho-heptosyl-phospho-heptosyl-heptosyl-kdo2-lipidA → dTDP + proton + inner core oligosaccharide lipid A (E coli)  (cytosol)
   Genes: unknown gene

14. glucosyltransferase I (LPS core synthesis)
   inner core oligosaccharide lipid A (E coli) + UDPglucose → glucosyl-inner core oligosaccharide lipid A + proton + UDP  (cytosol)
   Genes: unknown gene

15. galactosyltransferase I (LPS core synthesis)
   glucosyl-inner core oligosaccharide lipid A + UDPglucose → galactosyl-glucosyl-inner core oligosaccharide lipid A + proton + UDP  (cytosol)
   Genes: unknown gene

16. glucosyltransferase II (LPS core synthesis)
   galactosyl-glucosyl-inner core oligosaccharide lipid A + UDPglucose → glucosyl-galactosyl-glucosyl-inner core oligosaccharide lipid A + proton + UDP  (cytosol)
   Genes: unknown gene

17. glucosyltransferase III (LPS core synthesis)
   glucosyl-galactosyl-glucosyl-inner core oligosaccharide lipid A + UDPglucose → glucosyl-glucosyl-galactosyl-glucosyl-inner core oligosaccharide lipid A + proton + UDP  (cytosol)
   Genes: unknown gene

18. heptosyltransferase IV (LPS core synthesis), EC 2.4.1.56
   ADP-L-glycero-D-manno-heptose + glucosyl-glucosyl-galactosyl-glucosyl-inner core oligosaccharide lipid A → ADP + core oligosaccharide lipid A + proton  (cytosol)
   Genes: unknown gene

19. 3-deoxy-D-manno-octulosonic acid transferase, EC 2.4.99.12
   CMP-3-deoxy-D-manno-octulosonate + 2,3,23-Tetrakis(beta-hydroxymyristoyl)-D-glucosaminyl-1,6-beta-D-glucosamine 1,4-bisphosphate → CMP + proton + KDO-lipid IV(A)  (cytosol)
   Genes: g.3366.peg.2151

20. sedoheptulose 7-phosphate isomerase (reversible)
   Sedoheptulose 7-phosphate ⇌ D-Glycero-D-manno-heptose 7-phosphate  (cytosol)
   Genes: unknown gene

21. D-glycero-D-manno-heptose 7-phosphate kinase
   ATP + D-Glycero-D-manno-heptose 7-phosphate → ADP + D-Glycero-D-manno-heptose 1,7-bisphosphate + proton  (cytosol)
   Genes: unknown gene

22. D-glycero-D-manno-heptose 1,7-bisphosphate phosphatase
   D-Glycero-D-manno-heptose 1,7-bisphosphate + Water → D-Glycero-D-manno-heptose 1-phosphate + hydrogenphosphate  (cytosol)
   Genes: unknown gene

23. D-glycero-D-manno-hepose 1-phosphate adenyltransferase, EC 2.7.7.70
   ATP + D-Glycero-D-manno-heptose 1-phosphate + proton → ADP-D-glycero-D-manno-heptose + Diphosphate  (cytosol)
   Genes: unknown gene

24. ADP-D-glycero-D-manno-heptose epimerase, EC 5.1.3.20
   ADP-D-glycero-D-manno-heptose → ADP-L-glycero-D-manno-heptose  (cytosol)
   Genes: unknown gene

25. dTDP-4-dehydrorhamnose reductase, reversible
   dTDP-4-dehydro-6-deoxy-L-mannose(2-) + proton + Nicotinamide adenine dinucleotide phosphate - reduced ⇌ dTDP-L-rhamnose + Nicotinamide adenine dinucleotide phosphate  (cytosol)
   Genes: ((g.3366.peg.723)) or ((g.3366.peg.723))

26. UDP-3-O-acetylglucosamine deacetylase, EC 3.5.1.108
   Water + UDP-3-O-(3-hydroxytetradecanoyl)-N-acetylglucosamine → acetate + UDP-3-O-(3-hydroxytetradecanoyl)-D-glucosamine  (cytosol)
   Genes: unknown gene

27. UDP-3-O-(3-hydroxymyristoyl)glucosamine acyltransferase, EC 2.3.1.191
   (R)-3-Hydroxytetradecanoyl-[acyl-carrier protein] + UDP-3-O-(3-hydroxytetradecanoyl)-D-glucosamine → acyl carrier protein + proton + UDP-2,3-bis(3-hydroxytetradecanoyl)glucosamine  (cytosol)
   Genes: g.3366.peg.1576

28. Lipid A disaccaride synthase, EC 2.4.1.182
   2,3-Bis(3-hydroxytetradecanoyl)-beta-D-glucosaminyl 1-phosphate + UDP-2,3-bis(3-hydroxytetradecanoyl)glucosamine → proton + Lipid A Disaccharide + UDP  (cytosol)
   Genes: g.3366.peg.791

29. Tetraacyldisaccharide 4kinase, EC 2.7.1.130
   ATP + Lipid A Disaccharide → ADP + proton + 2,3,23-Tetrakis(beta-hydroxymyristoyl)-D-glucosaminyl-1,6-beta-D-glucosamine 1,4-bisphosphate  (cytosol)
   Genes: g.3366.peg.675

30. UDP-sugar hydrolase, EC 3.6.1.54
   Water + UDP-2,3-bis(3-hydroxytetradecanoyl)glucosamine → 2 proton + 2,3-Bis(3-hydroxytetradecanoyl)-beta-D-glucosaminyl 1-phosphate + UMP  (cytosol)
   Genes: g.3366.peg.1360

Subsystem: Lipopolysaccharide biosynthesis